KBase model GCF_000723425.2: Phenylalanine metabolism
Organism: Mycobacterium marinum E11
10 reactions and 12 genes.
The model file names no subsystems; reactions are grouped by the subsystem or pathway that their identifiers have in BiGG, VMH, KEGG or MetaCyc, so a group may be only a fragment of its pathway.

1. acetaldehyde:NAD+ oxidoreductase (CoA-acetylating), EC 1.2.1.10
   NAD + CoA + Acetaldehyde ⇌ NADH + Acetyl-CoA + H+  (cytosol)
   Genes: adhE [MMARE11_RS19450]

2. 3-(2-hydroxyphenyl)propanoate,NADH2:oxygen oxidoreductase(3-hydroxylating), EC 1.14.13.4
   NADH + O2 + H+ + Melilotate → H2O + NAD + 2,3-Dihydroxyphenylpropanoate  (cytosol)
   Genes: mhpA [MMARE11_RS14370] and MMARE11_RS22825 and MMARE11_RS06920

3. 2,3-dihydroxypheylpropionate 1,2-dioxygenase, EC 1.13.11.16
   O2 + 2,3-Dihydroxyphenylpropanoate → H+ + 2-Hydroxy-6-oxonona-2,4-diene-1,9-dioate  (cytosol)
   Genes: MMARE11_RS22820

4. (S)-3-hydroxyacyl-CoA:NAD+ oxidoreductase, EC 1.1.1.157, 1.1.1.35
   NAD + 4 H+ + (3S)-3-Hydroxyadipyl-CoA ⇌ NADH + 3-Oxoadipyl-CoA  (cytosol)
   Genes: MMARE11_RS22310 and MMARE11_RS03705 and MMARE11_RS06355

5. 4-hydroxy-2-oxopentanoate pyruvate-lyase (acetaldehyde-forming), EC 4.1.3.39
   Pyruvate + Acetaldehyde ⇌ 4-Hydroxy-2-oxovalerate  (cytosol)
   Genes: dmpG [MMARE11_RS23965] and dmpG [MMARE11_RS06935]

6. (2E)-3-(3-hydroxyphenyl)prop-2-enoate,NADH:oxygen oxidoreductase (2-hydroxylating), EC 1.14.13.127
   NADH + O2 + H+ + 3-Coumaric acid → H2O + NAD + 2,3-dihydroxicinnamic acid  (cytosol)
   Genes: mhpA [MMARE11_RS14370] and MMARE11_RS22825 and MMARE11_RS06920

7. 2,3-dihydroxycinnamate 1,2-dioxygenase, EC 1.13.11.16
   O2 + 2,3-dihydroxicinnamic acid → H+ + 2-Hydroxy-6-ketononatrienedioate  (cytosol)
   Genes: MMARE11_RS22820

8. 2-oxopent-4-enoate hydratase, EC 4.2.1.80
   H2O + Oxopent-4-enoate → 4-Hydroxy-2-oxovalerate  (cytosol)
   Genes: MMARE11_RS23975

9. 3-(3-hydroxyphenyl)propanoate,NADH:oxygen oxidoreductase (2-hydroxylating), EC 1.14.13.127
   NADH + O2 + H+ + Dihydro-3-coumaric acid → H2O + NAD + 2,3-Dihydroxyphenylpropanoate  (cytosol)
   Genes: mhpA [MMARE11_RS14370] and MMARE11_RS22825 and MMARE11_RS06920

10. L-Phenylalanine:2-oxoglutarate aminotransferase, EC 2.6.1.1, 2.6.1.5, 2.6.1.57
   2-Oxoglutarate + L-Phenylalanine ⇌ L-Glutamate + Phenylpyruvate  (cytosol)
   Genes: MMARE11_RS11450 and MMARE11_RS25510

Genes: adhE, mhpA, MMARE11_RS22825, MMARE11_RS06920, MMARE11_RS22820, MMARE11_RS22310, MMARE11_RS03705, MMARE11_RS06355, dmpG, MMARE11_RS23975, MMARE11_RS11450, MMARE11_RS25510